Cyanoamino acid metabolism in Prochlorococcus marinus (strain AS9601)
Subsystem of Path2Models BMID000000140632, a genome-scale metabolic model of Prochlorococcus marinus (strain AS9601). It holds 5 reactions and 4 genes.
The model assigns no subsystems; reactions are grouped by the KEGG pathway of their KEGG reaction, so a group may be only a fragment of its pathway. Arrows are two-way because the pipeline did not curate directions.

1. 5,10-Methylenetetrahydrofolate:glycine hydroxymethyltransferase, EC 2.1.2.1
   (6R)-5,10-methylenetetrahydrofolate + H2O + glycine <=> L-serine + (6S)-5,6,7,8-tetrahydrofolate  (intracellular)
   Genes: A9601_02801 or A9601_18971

2. alpha-Aminopropiononitrile aminohydrolase, EC 3.5.5.1
   H(+) + 2 H2O + alpha-aminopropionitrile <=> NH4(+) + alanine  (intracellular)
   Genes: A9601_06711

3. L-Asparagine amidohydrolase, EC 3.5.1.1, 3.5.1.38, 3.5.5.4
   NH4(+) + L-aspartate(1-) <=> L-asparagine zwitterion + H2O  (intracellular)
   Genes: A9601_10491

4. L-aspartate:ammonia ligase (AMP-forming), EC 6.3.1.1, 6.3.5.4
   H(+) + diphosphate(3-) + AMP + L-asparagine zwitterion <=> NH4(+) + ATP + L-aspartate(1-)  (intracellular)
   Genes: A9601_10491

5. gamma-Amino-gamma-cyanobutanoate aminohydrolase, EC 3.5.5.1
   2 H2O + gamma-Amino-gamma-cyanobutanoate <=> NH4(+) + glutamate(1-)  (intracellular)
   Genes: A9601_06711